type I lipoteichoic acid biosynthesis (S. aureus) in Streptococcus sp. oral taxon 071 str. 73H25AP
Subsystem of Generated by homology with MetaCyc database (JunGeng/Microbiota-D3), a genome-scale metabolic model of Streptococcus sp. oral taxon 071 str. 73H25AP. It holds 6 reactions and 7 genes.

reaction | equation | compartment | EC | gene rule | PMID
UTP-glucose-1-phosphate uridylyltransferase;UTP--glucose-1-phosphate uridylyltransferase;UDP-glucose pyrophosphorylase;UTPmdashglucose-1-phosphate uridylyltransferase;UTP:glucose-1-phosphate uridylyltransferase;UDP-galactose/glucose pyrophosphorylase;UDP-D-glucose pyrophosphorylase | alpha-D-glucopyranose 1-phosphate + H+ + UTP <=> UDP-alpha-D-glucose + diphosphate | system | 2.7.7.64, 2.7.7.9 | WP_000811020.1 | 16829585
diacylglycerol kinase | ATP + 1,2-Diacyl-sn-glycerol => ADP + 1-acyl-2-hexadecenoyl-sn-glycero-3-phosphate + H+ | system | 2.7.1.107 | WP_000723461.1 | -
phosphatidate cytidylyltransferase;CTP:phosphatidate cytidyltransferase;CDP-diacylglycerol synthase | CTP + 1-acyl-2-hexadecenoyl-sn-glycero-3-phosphate + H+ => CDP-DAG + diphosphate | system | 2.7.7.41 | WP_000159109.1 | -
CDP-diacylglycerol glycerol-3-phosphate 3-phosphatidyltransferase;phosphatidylglycerophosphate synthase;CDP-diacylglycerol--glycerol-3-phosphate 3-phosphatidyltransferase;phosphatidylglycerolphosphate synthase | CDP-DAG + sn-glycerol 3-phosphate => CMP + 1-(3-sn-phosphatidyl)-sn-glycerol 3-phosphate + H+ | system | 2.7.8.5 | WP_000712150.1 | -
D-alanine carrier protein:PG D-alanyltransferase | D-Ala-DltC + L-1-PHOSPHATIDYL-GLYCEROL => 1-Phosphatidyl-2-O-D-Ala-Glycerol + ACP | system | - | WP_000593504.1 or WP_000919842.1 | -
D-alanine--[D-alanyl carrier protein] ligase;D-alanine--[D-alanine carrier protein] ligase | ATP + D-alanine + ACP => AMP + D-Ala-DltC + diphosphate | system | 6.2.1.54 | WP_009755464.1 | -